Inositol phosphate metabolism in Lacticaseibacillus rhamnosus
Subsystem of Lactobacillus rhamnosus LMS2-1 (Tjmoutinho/Lactobacillus), a genome-scale metabolic model of Lacticaseibacillus rhamnosus. It holds 6 reactions and 6 genes.
The model file names no subsystems; reactions are grouped by the subsystem or pathway that their identifiers have in BiGG, VMH, KEGG or MetaCyc, so a group may be only a fragment of its pathway.

reaction | equation | compartment | EC | gene rule | PMID
1D-myo-Inositol 1-phosphate phosphohydrolase | H2O + Inositol 1-phosphate -> Phosphate + L-Inositol | cytosol | 3.1.3.25 | 525361_._3_._peg_._267 | -
ATP:1D-myo-inositol-1,3,4,6-tetrakisphosphate 5-phosphotransferase | ATP + Inositol 1,3,4,6-tetrakisphosphate <-> ADP + Inositol 1,3,4,5,6-pentakisphosphate | cytosol | 2.7.1.140 | 525361_._3_._peg_._1200 or 525361_._3_._peg_._2182 | -
1D-myo-Inositol 4-phosphate phosphohydrolase | H2O + Inositol 4-phosphate -> Phosphate + L-Inositol | cytosol | 3.1.3.25 | 525361_._3_._peg_._267 | -
2,4,6/3,5-Pentahydroxycyclohexanone hydro-lyase | 2-Inosose -> H2O + DKDI | cytosol | 4.2.1.44 | 525361_._3_._peg_._1302 | -
3D-(3,5/4)-Trihydroxycyclohexane-1,2-dione acylhydrolase (decyclizing) | H2O + DKDI -> H+ + 5-Deoxy glucuronic acid | cytosol | 3.7.1.-, 3.7.1.22 | 525361_._3_._peg_._1305 | -
5-Deoxy-glucuranate isomerase | 5-Deoxy glucuronic acid <-> DKH | cytosol | 5.3.1.- | 525361_._3_._peg_._1307 | -

Genes: 525361_._3_._peg_._267, 525361_._3_._peg_._1200, 525361_._3_._peg_._2182, 525361_._3_._peg_._1307, 525361_._3_._peg_._1302, 525361_._3_._peg_._1305